39777.9 (emmamglass/PATHGENN): Drug metabolism - cytochrome P450
Organism: Veillonella atypica
3 reactions and 1 gene.
The model file names no subsystems; reactions are grouped by the subsystem or pathway that their identifiers have in BiGG, VMH, KEGG or MetaCyc, so a group may be only a fragment of its pathway.
The model names genes by KEGG entries, such as toc:Toce_0214. These are probably homologs, not this organism's own genes.

- 2-Phenyl-1,3-propanediol monocarbamate + NAD <-> 3-Carbamoyl-2-phenylpropionaldehyde + NADH + H+ in the cytosol. 2-phenyl-1,3-propanediol monocarbamate:NAD+ oxidoreductase (EC 1.1.1.1), encoded by toc:Toce_0214.
- 4-Hydroxy-5-phenyltetrahydro-1,3-oxazin-2-one + NAD -> 5-Phenyl-1,3-oxazinane-2,4-dione + NADH + H+ in the cytosol. 4-hydroxy-5-phenyltetrahydro-1,3-oxazin-2-one:NAD+ oxidoreductase (EC 1.1.1.1), encoded by toc:Toce_0214.
- Aldophosphamide + NADH + H+ <-> Alcophosphamide + NAD in the cytosol. alcophosphamide:NAD+ oxidoreductase (EC 1.1.1.1), encoded by toc:Toce_0214.